test (arendma/Crekapp): Biotin metabolism
Organism: an organism or community that the file does not name
35 reactions and 15 genes.

1. biotin:CoA ligase (AMP-forming), EC 6.2.1.11, 6.3.4.9, 6.3.4.10, 6.3.4.11, 6.3.4.15
   ATP + Biotin + H+ => Biotinyl-5'-AMP + Diphosphate  (chloroplast)
   Genes: A0A2K3D2Q0 or A0A2K3DFA3

2. biotin:CoA ligase (AMP-forming), EC 6.2.1.11, 6.3.4.9, 6.3.4.10, 6.3.4.11, 6.3.4.15
   Apo-[carboxylase] + Biotinyl-5'-AMP => AMP + Holo-[carboxylase] + H+  (chloroplast)
   Genes: A0A2K3D2Q0 or A0A2K3DFA3

3. adenosylmethionine-8-amino-7-oxononanoate transaminase, EC 2.6.1.62
   8-Amino-7-oxononanoate + S-Adenosyl-L-methionine + H+ => S-Adenosyl-4-methylthio-2-oxobutanoate + 7,8-Diaminononanoate  (mitochondria)
   Genes: A0A2K3DNQ7

4. adenosylmethionine-8-amino-7-oxononanoate transaminase (reversible), EC 2.6.1.62
   S-Adenosyl-4-methylthio-2-oxobutanoate + 7,8-Diaminononanoate => 8-Amino-7-oxononanoate + S-Adenosyl-L-methionine + H+  (mitochondria)
   Genes: A0A2K3DNQ7

5. Malonyl-CoA methyltransferase, EC 2.1.1.197
   S-Adenosyl-L-methionine + Malonyl-CoA => S-Adenosyl-L-homocysteine + H+ + malonyl-CoA methyl ester  (mitochondria)

6. 3-Oxo-glutaryl-[ACP] methyl ester synthase (arm)
   Malonyl-[acyl-carrier protein] + malonyl-CoA methyl ester => pmet_OGMEACPS  (mitochondria)
   Genes: A0A2K3DAB3 or A0A2K3CQF4 or A0A2K3DTB8 or A8JCK1 or A0A2K3D7U3

7. 3-Oxo-glutaryl-[ACP] methyl ester synthase (No1)
   pmet_OGMEACPS [mitochondria] + 0.0034722 prot_A0A2K3DAB3 [cytosol] => CO2 [mitochondria] + CoA [mitochondria] + H+ [mitochondria] + 3-Oxo-glutaryl-[acyl-carrier protein] methyl ester [mitochondria]
   Genes: A0A2K3DAB3

8. 3-Oxo-glutaryl-[ACP] methyl ester reductase (arm)
   H+ + NADPH + 3-Oxo-glutaryl-[acyl-carrier protein] methyl ester => pmet_OGMEACPR  (mitochondria)
   Genes: Q84X75 or A8JBX4 or A8HN44

9. 3-Oxo-glutaryl-[ACP] methyl ester reductase (No1)
   8.0585e-07 prot_Q84X75 [cytosol] + pmet_OGMEACPR [mitochondria] => 3-Hydroxyglutaryl-[acyl-carrier protein] methyl ester [mitochondria] + NADP+ [mitochondria]
   Genes: Q84X75

10. 3-Oxo-glutaryl-[ACP] methyl ester dehydratase (No1)
   3-Hydroxyglutaryl-[acyl-carrier protein] methyl ester [mitochondria] + 2.5253e-09 prot_A0A2K3DYV4 [cytosol] => Enoylglutaryl-[acyl-carrier protein] methyl ester [mitochondria] + H2O [mitochondria]
   Genes: A0A2K3DYV4

11. Enoylglutaryl-[ACP] methyl ester reductase, EC 1.3.1.10
   Enoylglutaryl-[acyl-carrier protein] methyl ester + H+ + NADPH => Glutaryl-[acyl-carrier protein] methyl ester + NADP+  (mitochondria)
   Genes: A0A2K3DQI2

12. 3-Oxo-pimeloyl-[ACP] methyl ester synthase (arm)
   Glutaryl-[acyl-carrier protein] methyl ester + Malonyl-[acyl-carrier protein] => pmet_OPMEACPS  (mitochondria)
   Genes: A0A2K3DAB3 or A0A2K3CQF4 or A0A2K3DTB8 or A8JCK1 or A0A2K3D7U3

13. 3-Oxo-pimeloyl-[ACP] methyl ester synthase (No1)
   0.0034722 prot_A0A2K3DAB3 [cytosol] + pmet_OPMEACPS [mitochondria] => acyl carrier protein [mitochondria] + CO2 [mitochondria] + 3-Oxo-pimeloyl-[acyl-carrier protein] methyl ester [mitochondria]
   Genes: A0A2K3DAB3

14. 3-Oxo-pimeloyl-[ACP] methyl ester reductase (arm)
   H+ + NADPH + 3-Oxo-pimeloyl-[acyl-carrier protein] methyl ester => pmet_OPMEACPR  (mitochondria)
   Genes: Q84X75 or A8JBX4 or A8HN44

15. 3-Oxo-pimeloyl-[ACP] methyl ester reductase (No1)
   8.0585e-07 prot_Q84X75 [cytosol] + pmet_OPMEACPR [mitochondria] => 3-Hydroxypimeloyl-[acyl-carrier protein] methyl ester [mitochondria] + NADP+ [mitochondria]
   Genes: Q84X75

16. 3-Oxo-pimeloyl-[ACP] methyl ester dehydratase (No1)
   3-Hydroxypimeloyl-[acyl-carrier protein] methyl ester [mitochondria] + 2.5253e-09 prot_A0A2K3DYV4 [cytosol] => Enoylpimeloyl-[acyl-carrier protein] methyl ester [mitochondria] + H2O [mitochondria]
   Genes: A0A2K3DYV4

17. Enoylpimeloyl-[ACP] methyl ester reductase, EC 1.3.1.10
   Enoylpimeloyl-[acyl-carrier protein] methyl ester + H+ + NADPH => NADP+ + Pimeloyl-[acyl-carrier protein] methyl ester  (mitochondria)
   Genes: A0A2K3DQI2

18. Pimeloyl-[ACP] methyl ester esterase, EC 3.1.1.85
   H2O + Pimeloyl-[acyl-carrier protein] methyl ester => Methanol + Pimeloyl-[acyl-carrier protein]  (mitochondria)

19. 8-amino-7-oxononanoate synthase (No1)
   L-Alanine [mitochondria] + Pimeloyl-[acyl-carrier protein] [mitochondria] + 0.00018038 prot_A0A2K3CR68 [cytosol] => 8-Amino-7-oxononanoate [mitochondria] + acyl carrier protein [mitochondria] + CO2 [mitochondria]
   Genes: A0A2K3CR68

20. 3-Oxo-pimeloyl-[ACP] methyl ester reductase (No2)
   8.0585e-07 prot_A8JBX4 [cytosol] + pmet_OPMEACPR [mitochondria] => 3-Hydroxypimeloyl-[acyl-carrier protein] methyl ester [mitochondria] + NADP+ [mitochondria]
   Genes: A8JBX4

21. 3-Oxo-pimeloyl-[ACP] methyl ester reductase (No3)
   8.0585e-07 prot_A8HN44 [cytosol] + pmet_OPMEACPR [mitochondria] => 3-Hydroxypimeloyl-[acyl-carrier protein] methyl ester [mitochondria] + NADP+ [mitochondria]
   Genes: A8HN44

22. 3-Oxo-pimeloyl-[ACP] methyl ester synthase (No2)
   0.0034722 prot_A0A2K3CQF4 [cytosol] + pmet_OPMEACPS [mitochondria] => acyl carrier protein [mitochondria] + CO2 [mitochondria] + 3-Oxo-pimeloyl-[acyl-carrier protein] methyl ester [mitochondria]
   Genes: A0A2K3CQF4

23. 3-Oxo-pimeloyl-[ACP] methyl ester synthase (No3)
   0.0034722 prot_A0A2K3DTB8 [cytosol] + pmet_OPMEACPS [mitochondria] => acyl carrier protein [mitochondria] + CO2 [mitochondria] + 3-Oxo-pimeloyl-[acyl-carrier protein] methyl ester [mitochondria]
   Genes: A0A2K3DTB8

24. 3-Oxo-pimeloyl-[ACP] methyl ester synthase (No4)
   0.0034722 prot_A8JCK1 [cytosol] + pmet_OPMEACPS [mitochondria] => acyl carrier protein [mitochondria] + CO2 [mitochondria] + 3-Oxo-pimeloyl-[acyl-carrier protein] methyl ester [mitochondria]
   Genes: A8JCK1

25. 3-Oxo-pimeloyl-[ACP] methyl ester synthase (No5)
   0.0034722 prot_A0A2K3D7U3 [cytosol] + pmet_OPMEACPS [mitochondria] => acyl carrier protein [mitochondria] + CO2 [mitochondria] + 3-Oxo-pimeloyl-[acyl-carrier protein] methyl ester [mitochondria]
   Genes: A0A2K3D7U3

26. 3-Oxo-glutaryl-[ACP] methyl ester reductase (No2)
   8.0585e-07 prot_A8JBX4 [cytosol] + pmet_OGMEACPR [mitochondria] => 3-Hydroxyglutaryl-[acyl-carrier protein] methyl ester [mitochondria] + NADP+ [mitochondria]
   Genes: A8JBX4

27. 3-Oxo-glutaryl-[ACP] methyl ester reductase (No3)
   8.0585e-07 prot_A8HN44 [cytosol] + pmet_OGMEACPR [mitochondria] => 3-Hydroxyglutaryl-[acyl-carrier protein] methyl ester [mitochondria] + NADP+ [mitochondria]
   Genes: A8HN44

28. 3-Oxo-glutaryl-[ACP] methyl ester synthase (No2)
   0.0034722 prot_A0A2K3CQF4 [cytosol] + pmet_OGMEACPS [mitochondria] => CO2 [mitochondria] + CoA [mitochondria] + H+ [mitochondria] + 3-Oxo-glutaryl-[acyl-carrier protein] methyl ester [mitochondria]
   Genes: A0A2K3CQF4

29. 3-Oxo-glutaryl-[ACP] methyl ester synthase (No3)
   pmet_OGMEACPS [mitochondria] + 0.0034722 prot_A0A2K3DTB8 [cytosol] => CO2 [mitochondria] + CoA [mitochondria] + H+ [mitochondria] + 3-Oxo-glutaryl-[acyl-carrier protein] methyl ester [mitochondria]
   Genes: A0A2K3DTB8

30. 3-Oxo-glutaryl-[ACP] methyl ester synthase (No4)
   pmet_OGMEACPS [mitochondria] + 0.0034722 prot_A8JCK1 [cytosol] => CO2 [mitochondria] + CoA [mitochondria] + H+ [mitochondria] + 3-Oxo-glutaryl-[acyl-carrier protein] methyl ester [mitochondria]
   Genes: A8JCK1

31. 3-Oxo-glutaryl-[ACP] methyl ester synthase (No5)
   pmet_OGMEACPS [mitochondria] + 0.0034722 prot_A0A2K3D7U3 [cytosol] => CO2 [mitochondria] + CoA [mitochondria] + H+ [mitochondria] + 3-Oxo-glutaryl-[acyl-carrier protein] methyl ester [mitochondria]
   Genes: A0A2K3D7U3

32. Biotin synthase (No1)
   S-Adenosyl-L-methionine [mitochondria] + Dethiobiotin [mitochondria] + Sulfur [mitochondria] + 0.50505 prot_A0A2K3DMR7 [cytosol] => Biotin [mitochondria] + 5'-Deoxyadenosine [mitochondria] + H+ [mitochondria] + L-Methionine [mitochondria]
   Genes: A0A2K3DMR7

33. biotin:CoA ligase (AMP-forming), EC 6.2.1.11, 6.3.4.9, 6.3.4.10, 6.3.4.11, 6.3.4.15
   ATP + Biotin + H+ => Biotinyl-5'-AMP + Diphosphate  (mitochondria)
   Genes: A0A2K3D2Q0 or A0A2K3DFA3

34. biotin:CoA ligase (AMP-forming), EC 6.2.1.11, 6.3.4.9, 6.3.4.10, 6.3.4.11, 6.3.4.15
   Apo-[carboxylase] + Biotinyl-5'-AMP => AMP + Holo-[carboxylase] + H+  (mitochondria)
   Genes: A0A2K3D2Q0 or A0A2K3DFA3

35. dethiobiotin synthase, EC 6.3.3.3
   ATP + CO2 + 7,8-Diaminononanoate => ADP + Dethiobiotin + 3 H+ + Phosphate  (mitochondria)